Exchange/demand reaction in Corynebacterium durum F0235
Subsystem of AGORA 1.03 Corynebacterium durum F0235, a genome-scale metabolic model of Corynebacterium durum F0235. It holds 132 reactions and 98 genes.

- ATP + H2O -> ADP + H+ + phosphate in the cytosol. Demand for ATP, Cytosolic, no gene assigned.
- -> DNA replication in the cytosol. DNA replication, encoded by unknown genes and g.29106.CDS.2269 and g.29106.CDS.1826 and g.29106.CDS.56 and g.29106.CDS.1789 and g.29106.CDS.218 and g.29106.CDS.663 and g.29106.CDS.1663 and g.29106.CDS.2173 and g.29106.CDS.1335 and unknown gene and g.29106.CDS.515 and unknown gene and g.29106.CDS.725 and g.29106.CDS.1662 and g.29106.CDS.1986 and g.29106.CDS.2248 and g.29106.CDS.2001 and unknown gene and (g.29106.CDS.2024 or g.29106.CDS.1588) and g.29106.CDS.791 and unknown gene.
- -> Protein biosynthesis in the cytosol. Protein biosynthesis, encoded by g.29106.CDS.676 and unknown gene and g.29106.CDS.1497 and g.29106.CDS.997 and g.29106.CDS.1010 and g.29106.CDS.314 and g.29106.CDS.139 and g.29106.CDS.1738 and g.29106.CDS.497 and g.29106.CDS.1887 and unknown gene and g.29106.CDS.1225 and g.29106.CDS.1786 and unknown gene and g.29106.CDS.381 and g.29106.CDS.2155 and g.29106.CDS.2068 and g.29106.CDS.648 and g.29106.CDS.213 and g.29106.CDS.650 and g.29106.CDS.182 and g.29106.CDS.1359 and g.29106.CDS.2353 and g.29106.CDS.421 and g.29106.CDS.169 and g.29106.CDS.2086 and g.29106.CDS.334 and g.29106.CDS.369 and g.29106.CDS.822 and g.29106.CDS.2571 and g.29106.CDS.360 and g.29106.CDS.379 and g.29106.CDS.2447 and g.29106.CDS.2274 and g.29106.CDS.2540 and g.29106.CDS.1005 and g.29106.CDS.1399 and g.29106.CDS.595 and g.29106.CDS.1777 and unknown gene and g.29106.CDS.104 and g.29106.CDS.11 and g.29106.CDS.617 and g.29106.CDS.2137 and g.29106.CDS.2361 and g.29106.CDS.933 and g.29106.CDS.2110 and g.29106.CDS.2518 and g.29106.CDS.2240 and g.29106.CDS.2065 and g.29106.CDS.769 and g.29106.CDS.420 and unknown gene and g.29106.CDS.2330 and g.29106.CDS.57 and g.29106.CDS.823 and g.29106.CDS.2574 and g.29106.CDS.1619 and g.29106.CDS.170 and g.29106.CDS.981 and g.29106.CDS.2579 and g.29106.CDS.2301 and g.29106.CDS.2084 and g.29106.CDS.876 and g.29106.CDS.35 and unknown gene and g.29106.CDS.860 and g.29106.CDS.1906 and g.29106.CDS.629 and g.29106.CDS.50 and g.29106.CDS.492 and g.29106.CDS.34 and g.29106.CDS.2192 and g.29106.CDS.264 and g.29106.CDS.2282 and g.29106.CDS.569 and g.29106.CDS.1667.
- -> RNA transcription in the cytosol. RNA transcription, encoded by g.29106.CDS.1050 and unknown genes and g.29106.CDS.1011 and g.29106.CDS.2211 and g.29106.CDS.2419 and unknown gene and g.29106.CDS.1503 and g.29106.CDS.2461 and g.29106.CDS.75 and g.29106.CDS.888 and g.29106.CDS.1711 and unknown gene.
Boundary reactions, cytosol, leaves the system: 5-Methylthio-D-ribose; L-homocysteine.
Boundary reactions, cytosol, both ways: 4,5-dihydroxy-2,3-pentanedione; Produced biomass.
Boundary reactions, extracellular space, both ways: meso-2,6-Diaminoheptanedioate; L-dopa; 4-Aminobenzoate; 4-hydroxybenzoate; 5-hydroxy-L-tryptophan; acetate; N-acetyl-D-glucosamine; L-alanine; L-alanyl-L-aspartate; L-alanyl-L-glutamine; L-alanyl-L-glutamate; L-alanylglycine; L-alanyl-L-histidine; L-alanyl-L-leucine; L-alanyl-L-threonine; AMP; L-arabinose; Arbutin; L-argininium(1+); L-asparagine; L-aspartate(1-); calcium(2+); Cadmium; L-cysteinylglycine; Choline; Citrate; Chloride; carbon dioxide; Co2+; Cu2+; L-cysteine; dopaminium(1+); 2-deoxy-D-ribose; Fe2+; Fe3+; Folate; D-Fructose; Fumarate; D-Galactose; galactitol; D-Glucosamine; glycolaldehyde; D-glucose; L-glutamine; L-glutamate(1-); Glycine; Glycyl-L-asparagine; Glycyl-L-aspartate; glycine betaine; Glycerol; Gly-Cys; Glycyl-L-glutamine; Glycyl-L-glutamate; Glycylleucine; Glycyl-L-methionine; Glycylphenylalanine; Glycylproline; Glycyl-L-tyrosine; Reduced glutathione; Guanine; proton; Water; Hydrogen sulfide; Hg2+; L-histidine; histamium; Hypoxanthine; L-isoleucine; potassium; (S)-lactate; L-leucine; L-lysinium(1+); Maltose; Maltohexaose; maltotriose; D-Mannose; D-Methionine; L-methionine; L-methionyl-L-alanine; L-methionine-R-sulfoxide; L-Methionine Sulfoxide; magnesium; Mn2+; D-Mannitol; Sodium; Nicotinate; Ammonium; NMN; Nitrite; Nitrate; O2; octadecanoate (n-C18:0); Ornithine; Lead; L-phenylalanine; Protoheme; hydrogenphosphate; propionate; Diphosphate; L-proline; Pyridoxamine; Pyridoxal; Pyridoxine; D-ribose; Salicin; D-glucitol; L-serine; Siroheme; sulfate; Spermidine; serotonin(1+); Succinate; Sucrose; Thiamin; L-threonine; Trehalose; tryptaminium; tetradecanoate (n-C14:0); tyraminium; L-tyrosine; Urea; L-valine; aldehydo-D-xylose; Zinc.